One subsystem of Gut microbiome atlas model msp_1234, a genome-scale metabolic model of Parvimonas micra (metagenomic species pangenome msp_1234): 4 reactions.
The model file names no subsystems; reactions are grouped by the subsystem or pathway that their identifiers have in BiGG, VMH, KEGG or MetaCyc, so a group may be only a fragment of its pathway.

- NAD + Formate -> NADH + CO2 in the cytosol. Formate:NAD+ oxidoreductase (EC 1.2.1.2), no gene assigned.
- NAD + Glycine + Tetrahydrofolate <-> NADH + CO2 + NH3 + 5-10-Methylenetetrahydrofolate in the cytosol. glycine synthase (EC 2.1.2.10), no gene assigned.
- H2O + 2-Phosphoglycolate -> Phosphate + H+ + Glycolate in the cytosol. 2-Phosphoglycolate phosphohydrolase (EC 3.1.3.18), no gene assigned.
- NADPH + H+ + Acetoacetyl-CoA -> NADP + (R)-3-Hydroxybutanoyl-CoA in the cytosol. (R)-3-Hydroxybutanoyl-CoA:NADP+ oxidoreductase (EC 1.1.1.36), no gene assigned.

Subsystem: Glyoxylate and dicarboxylate metabolism